Tyrosine metabolism in Homo sapiens
Subsystem of SF_295_Zielinski_2017_core (PhysiCelldFBA/dfba_sbml_models), a genome-scale metabolic model of Homo sapiens. It holds 4 reactions and 4 genes.
The model file names no subsystems; reactions are grouped by the subsystem or pathway that their identifiers have in BiGG, VMH, KEGG or MetaCyc, so a group may be only a fragment of its pathway.

reaction | equation | compartment | EC | gene rule | PMID
34HPPOR: 4-Hydroxyphenylpyruvate:oxygen oxidoreductase | 3-(4-Hydroxyphenyl)pyruvate + O2 → CO2 + Homogentisate | cytosol | 1.13.11.27 | HPD | -
HGNTOR: Homogentisate:oxygen 1,2-oxidoreductase (decyclizing) | Homogentisate + O2 → 4-Maleylacetoacetate + H+ | cytosol | 1.13.11.5 | HGD | -
MACACI: maleylacetoacetate isomerase | 4-Maleylacetoacetate → 4-Fumarylacetoacetate | cytosol | 5.2.1.2 | GSTZ1 or GSTZ1 or GSTZ1 | -
FUMAC: fumarylacetoacetase | 4-Fumarylacetoacetate + H2O → Acetoacetate + Fumarate + H+ | cytosol | 3.7.1.2 | FAH | -

Genes: HPD, FAH, HGD, GSTZ1